One subsystem of The Consensus Genome-Scale Metabolic Model of Yeast (hongzhonglu/digital_cell_course), a genome-scale metabolic model of Saccharomyces cerevisiae S288C: 12 reactions and 1 gene.

- GDP [Golgi] <=> GDP [cytoplasm]. GDP transport, no gene assigned. MetaNetX MNXR100096.
- H+ [cytoplasm] <=> H+ [Golgi]. H+ diffusion, no gene assigned. MetaNetX MNXR100765.
- H2O [cytoplasm] <=> H2O [Golgi]. water diffusion, no gene assigned. MetaNetX MNXR98641.
- ceramide backbone [Golgi] => ceramide backbone [cytoplasm]. ceramide transport, no gene assigned. pseudo-reaction part of the SLIMEr formalism (PR #112); units in mg/gDWh
- inositol phosphomannosylinositol phosphoceramide backbone [Golgi] => inositol phosphomannosylinositol phosphoceramide backbone [cytoplasm]. inositol phosphomannosylinositol phosphoceramide transport, no gene assigned. pseudo-reaction part of the SLIMEr formalism (PR #112); units in mg/gDWh
- inositol-P-ceramide backbone [Golgi] => inositol-P-ceramide backbone [cytoplasm]. inositol-P-ceramide transport, no gene assigned. pseudo-reaction part of the SLIMEr formalism (PR #112); units in mg/gDWh
- mannosylinositol phosphorylceramide backbone [Golgi] => mannosylinositol phosphorylceramide backbone [cytoplasm]. mannosylinositol phosphorylceramide transport, no gene assigned. pseudo-reaction part of the SLIMEr formalism (PR #112); units in mg/gDWh
- H2O [Golgi] + Ca(2+) [cytoplasm] + ATP [Golgi] => H+ [Golgi] + phosphate [Golgi] + Ca(2+) [Golgi] + ADP [Golgi]. Calcium-transporting ATPase 2 (EC 3.6.3.8) (Golgi Ca(2+)-ATPase), encoded by PMR1 [YGL167C]. added after new annotation (PR #142)
- phosphate [cytoplasm] <=> phosphate [Golgi]. phosphate transport, no gene assigned. MetaNetX MNXR102871. added after Gapfilling (PR #185); rhea:32823; unknown transporter
- UDP [cytoplasm] <=> UDP [Golgi]. UDP transport, no gene assigned. MetaNetX MNXR105076. added after Gapfilling (PR #185); unknown transporter
- UMP [cytoplasm] <=> UMP [Golgi]. UMP transport, no gene assigned. MetaNetX MNXR105127. added after Gapfilling (PR #185); rhea:27926; unknown transporter
- UDP-N-acetyl-alpha-D-glucosamine [cytoplasm] <=> UDP-N-acetyl-alpha-D-glucosamine [Golgi]. UDP-N-acetyl-alpha-D-glucosamine transport, no gene assigned. MetaNetX MNXR105021. added after Gapfilling (PR #185); seed:rxn09342; unknown transporter

Subsystem: Transport [c, g]